Peptide metabolism in Enterococcus faecalis ERV81
Subsystem of AGORA2 Enterococcus faecalis ERV81, a genome-scale metabolic model of Enterococcus faecalis ERV81, version 2.01. It holds 18 reactions and 2 genes.

1. Hydrolysis of L-alanyl-L-aspartate, EC 3.4.11.23
   L-alanyl-L-aspartate + H2O <=> L-alanine + L-aspartate  (cytosol)
   Genes: HMPREF1341_RS05565 or HMPREF1341_RS08485

2. Hydrolysis of L-alanyl-L-glutamine, EC 3.4.11.23
   L-alanyl-L-glutamine + H2O <=> L-alanine + L-glutamine  (cytosol)
   Genes: HMPREF1341_RS05565 or HMPREF1341_RS08485

3. Hydrolysis of L-alanyl-L-glutamate, EC 3.4.11.23
   L-alanyl-L-glutamate + H2O <=> L-alanine + L-glutamate  (cytosol)
   Genes: HMPREF1341_RS05565 or HMPREF1341_RS08485

4. Hydrolysis of L-alanylglycine, EC 3.4.11.23
   L-alanylglycine + H2O <=> L-alanine + Glycine  (cytosol)
   Genes: HMPREF1341_RS05565 or HMPREF1341_RS08485

5. Hydrolysis of L-alanyl-L-histidine, EC 3.4.11.23
   L-alanyl-L-histidine + H2O <=> L-alanine + L-histidine  (cytosol)
   Genes: HMPREF1341_RS05565 or HMPREF1341_RS08485

6. Hydrolysis of L-alanyl-L-leucine, EC 3.4.11.23
   L-alanyl-L-leucine + H2O <=> L-alanine + L-leucine  (cytosol)
   Genes: HMPREF1341_RS05565 or HMPREF1341_RS08485

7. Hydrolysis of L-alanyl-L-threonine, EC 3.4.11.23
   L-alanyl-L-threonine + H2O <=> L-alanine + L-threonine  (cytosol)
   Genes: HMPREF1341_RS05565 or HMPREF1341_RS08485

8. Hydrolysis of L-methionyl-L-alanine, EC 3.4.11.23
   H2O + L-methionyl-L-alanine <=> L-alanine + L-methionine  (cytosol)
   Genes: HMPREF1341_RS05565 or HMPREF1341_RS08485

9. Hydrolysis of Glycyl-L-methionine, EC 3.4.11.23
   Glycyl-L-methionine + H2O <=> Glycine + L-methionine  (cytosol)
   Genes: HMPREF1341_RS05565 or HMPREF1341_RS08485

10. Hydrolysis of Glycyl-L-asparagine, EC 3.4.11.23
   Glycyl-L-asparagine + H2O <=> L-asparagine + Glycine  (cytosol)
   Genes: HMPREF1341_RS05565 or HMPREF1341_RS08485

11. Hydrolysis of Glycyl-L-aspartate, EC 3.4.11.23
   Glycyl-L-aspartate + H2O <=> L-aspartate + Glycine  (cytosol)
   Genes: HMPREF1341_RS05565 or HMPREF1341_RS08485

12. Hydrolysis of Glycyl-L-glutamine, EC 3.4.11.23
   Glycyl-L-glutamine + H2O <=> L-glutamine + Glycine  (cytosol)
   Genes: HMPREF1341_RS05565 or HMPREF1341_RS08485

13. Hydrolysis of Glycyl-L-glutamate, EC 3.4.11.23
   Glycyl-L-glutamate + H2O <=> L-glutamate + Glycine  (cytosol)
   Genes: HMPREF1341_RS05565 or HMPREF1341_RS08485

14. Hydrolysis of Glycylleucine, EC 3.4.11.2
   Glycylleucine + H2O <=> Glycine + L-leucine  (cytosol)
   Genes: HMPREF1341_RS05565 or HMPREF1341_RS08485

15. Hydrolysis of Glycylphenylalanine, EC 3.4.11.2
   Glycylphenylalanine + H2O <=> Glycine + L-phenylalanine  (cytosol)
   Genes: HMPREF1341_RS05565 or HMPREF1341_RS08485

16. Hydrolysis of Prolylglycine, EC 3.4.13.18
   Glycylproline + H2O <=> Glycine + L-proline  (cytosol)
   Genes: HMPREF1341_RS05565 or HMPREF1341_RS08485

17. Hydrolysis of Glycyl-L-tyrosine, EC 3.4.11.23
   Glycyl-L-tyrosine + H2O <=> Glycine + L-tyrosine  (cytosol)
   Genes: HMPREF1341_RS05565 or HMPREF1341_RS08485

18. Gly-Cys aminopeptidase
   Gly-Cys + H2O => L-cysteine + Glycine  (cytosol)
   Genes: HMPREF1341_RS05565 or HMPREF1341_RS08485